One subsystem of S31_minglc_871_04-11-2021 (andreas-wagner-uzh/community-assembly-2022), a genome-scale metabolic model of an organism or community that the file does not name: 6 reactions.
The model file names no subsystems; reactions are grouped by the subsystem or pathway that their identifiers have in BiGG, VMH, KEGG or MetaCyc, so a group may be only a fragment of its pathway.

1. rxn02893
   NADH + CO2 + H+ + 5-Acetamidopentanoate ⇌ H2O + NAD + 2-Oxo-6-acetamidocaproate  (cytosol)

2. 6-Acetamido-2-oxohexanoate amidohydrolase
   H2O + 2-Oxo-6-acetamidocaproate → Acetate + 2-Oxo-6-aminocaproate  (cytosol)

3. 6-Amino-2-oxohexanoate cyclation
   2-Oxo-6-aminocaproate ⇌ H2O + delta1-Piperideine-2-carboxylate  (cytosol)

4. 2,5-Diaminohexanoate:NAD+ oxidoreductase (deaminating)
   H2O + NAD + 2,5-Diaminohexanoate ⇌ NADH + NH3 + H+ + 2-Amino-5-oxohexanoate  (cytosol)

5. N6-(L-1,3-Dicarboxypropyl)-L-lysine:NAD+ oxidoreductase
   H2O + NAD + Saccharopine ⇌ NADH + L-Glutamate + H+ + Allysine  (cytosol)

6. rxn00316
   Acetyl-CoA + L-Lysine ⇌ CoA + N6-Acetyl-L-lysine  (cytosol)

Subsystem: Lysine degradation